Path2Models BMID000000140486: Terpenoid backbone biosynthesis
Organism: Legionella pneumophila (strain Lens)
10 reactions and 9 genes.
The model assigns no subsystems; reactions are grouped by the KEGG pathway of their KEGG reaction, so a group may be only a fragment of its pathway. Arrows are two-way because the pipeline did not curate directions.

1. Acetyl-CoA:acetyl-CoA C-acetyltransferase (MNXR341_i), EC 2.3.1.16, 2.3.1.9
   CoA + acetoacetyl-CoA(4-) <-> 2 acetyl-CoA(4-)  (intracellular)
   Genes: lpl1428 or lpl1789

2. ATP:(R)-mevalonate 5-phosphotransferase (MNXR3507_i), EC 2.7.1.36
   H(+) + (R)-5-phosphonatomevalonate(3-) + ADP <-> ATP + (R)-mevalonate  (intracellular)
   Genes: lpl2017

3. (R)-Mevalonate:NAD+ oxidoreductase (CoA-acetylating) (MNXR14942_i), EC 1.1.1.88
   2 H(+) + 2 NADH(2-) + (3S)-3-hydroxy-3-methylglutaryl-CoA(5-) <-> CoA + (R)-mevalonate + 2 NAD(+)  (intracellular)
   Genes: lpl2030

4. (R)-Mevalonate:NADP+ oxidoreductase (CoA acylating) (MNXR2981_i), EC 1.1.1.34
   2 H(+) + (3S)-3-hydroxy-3-methylglutaryl-CoA(5-) + 2 NADPH <-> CoA + (R)-mevalonate + 2 NADP(+)  (intracellular)
   Genes: lpl2030

5. Isopentenyl-diphosphate delta3-delta2-isomerase (MNXR55657_i), EC 5.3.3.2
   Dimethylallyl diphosphate <-> Isopentenyl diphosphate  (intracellular)
   Genes: lpl2029

6. ATP:(R)-5-diphosphomevalonate carboxy-lyase (adding ATP; isopentenyl-diphosphate-forming) (MNXR55296_i), EC 4.1.1.33
   H(+) + CO(2) + ADP + Isopentenyl diphosphate + phosphate <-> ATP + (R)-Mevalonate-5-diphosphate  (intracellular)
   Genes: lpl2018

7. GPPSYN-RXN (MNXR55238_i), EC 2.5.1.1, 2.5.1.10, 2.5.1.29
   Dimethylallyl diphosphate + Isopentenyl diphosphate <-> Geranyl diphosphate + diphosphate(3-)  (intracellular)
   Genes: lpl2250

8. Geranyl-diphosphate:isopentenyl-diphosphate geranyltrans-transferase (MNXR55607_i), EC 2.5.1.1, 2.5.1.10, 2.5.1.29
   Geranyl diphosphate + Isopentenyl diphosphate <-> diphosphate(3-) + Farnesyl diphosphate  (intracellular)
   Genes: lpl2250

9. (2E,6E)-farnesyl-diphosphate:isopentenyl-diphosphate cistransferase (adding 8 isopentenyl units) (MNXR55990_i), EC 2.5.1.31
   Farnesyl diphosphate + 8 Isopentenyl diphosphate <-> 8 diphosphate(3-) + Undecaprenyl diphosphate  (intracellular)
   Genes: lpl0542

10. (2E,6E)-farnesyl-diphosphate:isopentenyl-diphosphate farnesyltranstransferase (adding 5 isopentenyl units) (MNXR55805_i), EC 2.5.1.90
   Farnesyl diphosphate + 5 Isopentenyl diphosphate <-> 5 diphosphate(3-) + all-trans-Octaprenyl diphosphate  (intracellular)
   Genes: lpl2582